One subsystem of bin_067 (David-Lee86/min-com-choc), a genome-scale metabolic model of an organism or community that the file does not name: 3 reactions and 4 genes.

- glutathione disulfide + NADPH + H+ -> 2 glutathione + NADP+ in the cytosol. glutathione:NADP+ oxidoreductase, encoded by (bin_067_contig8_304117_305454_+) or (bin_067_contig8_135356_136630_-).
- 2 glutathione + hydrogen peroxide -> glutathione disulfide + 2 H2O in the cytosol. Glutathione:hydrogen-peroxide oxidoreductase, encoded by (bin_067_contig3_340464_340940_+) or (bin_067_contig8_256976_257452_+).
- 2 glutathione + a hydroperoxy-fatty-acyl-[lipid] -> glutathione disulfide + a hydroxy-fatty-acyl-[lipid] + H2O in the cytosol. PHGPX, no gene assigned.

Subsystem: glutathione-peroxide redox reactions